Nucleotide Salvage Pathway in an organism or community that the file does not name
Subsystem of lane122s000544_bin.1.s (franciscozorrilla/soil_auxo), a genome-scale metabolic model of an organism or community that the file does not name. It holds 99 reactions and 61 genes.
The model file names no subsystems; reactions are grouped by the subsystem or pathway that their identifiers have in BiGG, VMH, KEGG or MetaCyc, so a group may be only a fragment of its pathway.

reaction | equation | compartment | EC | gene rule | PMID
2',3'-cyclic-nucleotide phosphodiesterase (UMP) (periplasm) | 2',3'-Cyclic UMP + H2O => 3 UMP + H+ | periplasm | 3.1.4.16 | NODE_2_length_1020987_cov_112_926153_766 | -
3'-nucleotidase (UMP) (periplasm) | 3 UMP + H2O => Phosphate + Uridine | periplasm | 3.1.3.6 | NODE_2_length_1020987_cov_112_926153_766 | -
2',3'-cyclic-nucleotide phosphodiesterase (CMP) (periplasm) | 2',3'-Cyclic CMP + H2O => 3 CMP + H+ | periplasm | 3.1.4.16 | NODE_2_length_1020987_cov_112_926153_766 | -
3'-nucleotidase (CMP) (periplasm) | 3 CMP + H2O => Cytidine + Phosphate | periplasm | 3.1.3.6 | NODE_2_length_1020987_cov_112_926153_766 | -
2',3'-cyclic-nucleotide phosphodiesterase (AMP) (periplasm) | 2',3'-Cyclic AMP + H2O => 3 AMP + H+ | periplasm | 3.1.4.16 | NODE_2_length_1020987_cov_112_926153_766 | -
3'-nucleotidase (AMP) (periplasm) | 3 AMP + H2O => Adenosine + Phosphate | periplasm | 3.1.3.6 | NODE_2_length_1020987_cov_112_926153_766 | -
2',3'-cyclic-nucleotide phosphodiesterase (GMP) (periplasm) | 2',3'-Cyclic GMP + H2O => Guanosine 3 phosphate + H+ | periplasm | 3.1.4.16 | NODE_2_length_1020987_cov_112_926153_766 | -
3'-nucleotidase (GMP) (periplasm) | Guanosine 3 phosphate + H2O => Guanosine + Phosphate | periplasm | 3.1.3.6 | NODE_2_length_1020987_cov_112_926153_766 | -
Adenylate kinase | AMP + ATP <=> 2 ADP | cytosol | 2.7.4.3 | NODE_11_length_58396_cov_134_210600_20 | -
Adenylate cyclase | ATP => CAMP + Diphosphate | cytosol | 4.6.1.1 | - | -
3',5'-cyclic-nucleotide phosphodiesterase | CAMP + H2O => AMP + H+ | cytosol | 3.1.4.17, 3.1.4.53 | NODE_2_length_1020987_cov_112_926153_630 | -
ADPribose diphosphatase | ADPribose + H2O => AMP + 2 H+ + Alpha-D-Ribose 5-phosphate | cytosol | 3.6.1.13 | NODE_2_length_1020987_cov_112_926153_101 or NODE_2_length_1020987_cov_112_926153_737 or NODE_2_length_1020987_cov_112_926153_800 | -
ATP amine hydrolysis (spontaneous) | ATP + H2O + H+ => ITP + Ammonium | cytosol | 3.5.4.17, 3.5.4.18 | none (spontaneous) | -
Nucleoside-triphosphatase (ITP) | H2O + ITP => H+ + IDP + Phosphate | cytosol | 3.6.1.5 | NODE_2_length_1020987_cov_112_926153_487 or NODE_3_length_522466_cov_129_572600_277 | -
Nucleoside triphosphate pyrophosphorylase (itp) | H2O + ITP => H+ + IMP + Diphosphate | cytosol | 3.6.1.-, 3.6.1.8, 3.6.1.9 | NODE_13_length_48445_cov_145_605380_29 or NODE_3_length_522466_cov_129_572600_485 | -
Cytosine deaminase | Cytosine + H2O + H+ => Ammonium + Uracil | cytosol | 3.5.4.1 | NODE_3_length_522466_cov_129_572600_475 | -
Deoxyuridine phosphorylase | Deoxyuridine + Phosphate <=> 2-Deoxy-D-ribose 1-phosphate + Uracil | cytosol | 2.4.2.1, 2.4.2.2, 2.4.2.3, 2.4.2.4 | NODE_1_length_2128098_cov_95_834538_889 | -
Purine-nucleoside phosphorylase (Deoxyadenosine) | Deoxyadenosine + Phosphate <=> 2-Deoxy-D-ribose 1-phosphate + Adenine | cytosol | 2.4.2.1 | NODE_1_length_2128098_cov_95_834538_516 or NODE_2_length_1020987_cov_112_926153_729 | -
Purine-nucleoside phosphorylase (Deoxyguanosine) | Deoxyguanosine + Phosphate <=> 2-Deoxy-D-ribose 1-phosphate + Guanine | cytosol | 2.4.2.1, 2.4.2.4 | NODE_1_length_2128098_cov_95_834538_516 or NODE_2_length_1020987_cov_112_926153_729 | -
Purine-nucleoside phosphorylase (Deoxyinosine) | Deoxyinosine + Phosphate <=> 2-Deoxy-D-ribose 1-phosphate + Hypoxanthine | cytosol | 2.4.2.1, 2.4.2.4 | NODE_1_length_2128098_cov_95_834538_516 or NODE_2_length_1020987_cov_112_926153_729 | -
Thymidine phosphorylase | Phosphate + Thymidine <=> 2-Deoxy-D-ribose 1-phosphate + Thymine | cytosol | 2.4.2.2, 2.4.2.4 | NODE_1_length_2128098_cov_95_834538_889 | -
Hypoxanthine phosphoribosyltransferase (Hypoxanthine) | Hypoxanthine + 5-Phospho-alpha-D-ribose 1-diphosphate => IMP + Diphosphate | cytosol | 2.4.2.8 | NODE_13_length_48445_cov_145_605380_37 or NODE_3_length_522466_cov_129_572600_147 | -
Purine-nucleoside phosphorylase (Inosine) | Inosine + Phosphate <=> Hypoxanthine + Alpha-D-Ribose 1-phosphate | cytosol | 2.4.2.1, 2.4.2.15 | NODE_1_length_2128098_cov_95_834538_516 or NODE_2_length_1020987_cov_112_926153_729 | -
Purine-nucleoside phosphorylase (Adenosine) | Adenosine + Phosphate <=> Adenine + Alpha-D-Ribose 1-phosphate | cytosol | 2.4.2.1 | NODE_1_length_2128098_cov_95_834538_516 or NODE_2_length_1020987_cov_112_926153_729 | -
Adenine deaminase | Adenine + H2O + H+ => Hypoxanthine + Ammonium | cytosol | 3.5.4.2 | NODE_1_length_2128098_cov_95_834538_2016 or NODE_2_length_1020987_cov_112_926153_32 | -
Adenine phosphoribosyltransferase | Adenine + 5-Phospho-alpha-D-ribose 1-diphosphate => AMP + Diphosphate | cytosol | 2.4.2.7, 2.4.2.8 | NODE_2_length_1020987_cov_112_926153_1045 | -
Purine-nucleoside phosphorylase (Guanosine) | Guanosine + Phosphate <=> Guanine + Alpha-D-Ribose 1-phosphate | cytosol | 2.4.2.1, 2.4.2.15 | NODE_1_length_2128098_cov_95_834538_516 or NODE_2_length_1020987_cov_112_926153_729 | -
Guanine phosphoribosyltransferase | Guanine + 5-Phospho-alpha-D-ribose 1-diphosphate => GMP + Diphosphate | cytosol | 2.4.2.22, 2.4.2.7, 2.4.2.8 | NODE_13_length_48445_cov_145_605380_37 or NODE_3_length_522466_cov_129_572600_147 | -
Guanylate kinase (GMP:ATP) | ATP + GMP <=> ADP + GDP | cytosol | 2.7.4.8 | NODE_2_length_1020987_cov_112_926153_497 | -
5'-nucleotidase (GMP) | GMP + H2O => Guanosine + Phosphate | cytosol | 3.1.3.5 | NODE_2_length_1020987_cov_112_926153_766 | -
Purine-nucleoside phosphorylase (Xanthosine) | Phosphate + Xanthosine <=> Alpha-D-Ribose 1-phosphate + Xanthine | cytosol | 2.4.2.-, 2.4.2.1 | NODE_1_length_2128098_cov_95_834538_516 or NODE_2_length_1020987_cov_112_926153_729 | -
Pyrimidine-nucleoside phosphorylase (uracil) | Phosphate + Uridine <=> Alpha-D-Ribose 1-phosphate + Uracil | cytosol | 2.4.2.2, 2.4.2.3 | NODE_1_length_2128098_cov_95_834538_889 | -
Uracil phosphoribosyltransferase | 5-Phospho-alpha-D-ribose 1-diphosphate + Uracil => Diphosphate + UMP | cytosol | 2.4.2.9 | NODE_2_length_1020987_cov_112_926153_531 or NODE_4_length_224704_cov_143_460336_33 | -
5'-nucleotidase (UMP) | H2O + UMP => Phosphate + Uridine | cytosol | 3.1.3.5 | NODE_10_length_112489_cov_91_456597_48 or NODE_2_length_1020987_cov_112_926153_766 | -
Uridine kinase  ATPUridine | ATP + Uridine => ADP + H+ + UMP | cytosol | 2.7.1.213, 2.7.1.48 | NODE_1_length_2128098_cov_95_834538_2042 or NODE_2_length_1020987_cov_112_926153_1018 | -
UMP kinase | ATP + UMP <=> ADP + UDP | cytosol | 2.7.4.14, 2.7.4.22, 2.7.4.4 | NODE_1_length_2128098_cov_95_834538_549 or NODE_1_length_2128098_cov_95_834538_811 or NODE_2_length_1020987_cov_112_926153_451 | -
Uridine kinase (GTP:Uridine) | GTP + Uridine => GDP + H+ + UMP | cytosol | 2.7.1.48 | NODE_1_length_2128098_cov_95_834538_2042 or NODE_2_length_1020987_cov_112_926153_1018 | -
Xanthine phosphoribosyltransferase | 5-Phospho-alpha-D-ribose 1-diphosphate + Xanthine => Diphosphate + Xanthosine 5'-phosphate | cytosol | 2.4.2.22, 2.4.2.8 | NODE_13_length_48445_cov_145_605380_19 or NODE_1_length_2128098_cov_95_834538_619 | -
5'-nucleotidase (XMP) | H2O + Xanthosine 5'-phosphate => Phosphate + Xanthosine | cytosol | 3.1.3.5 | NODE_2_length_1020987_cov_112_926153_766 | -
Cytidylate kinase (CMP) | ATP + CMP <=> ADP + CDP | cytosol | 2.7.4.14, 2.7.4.25 | NODE_1_length_2128098_cov_95_834538_549 | -
Nucleoside-diphosphate kinase (ATP:CDP) | ATP + CDP <=> ADP + CTP | cytosol | 2.7.4.6 | NODE_1_length_2128098_cov_95_834538_568 | -
Nucleoside-triphosphatase (CTP) | CTP + H2O => CDP + H+ + Phosphate | cytosol | 3.6.1.15, 3.6.1.5 | NODE_2_length_1020987_cov_112_926153_487 | -
Ribonucleoside-diphosphate reductase (CDP) | CDP + Reduced thioredoxin => DCDP + H2O + Oxidized thioredoxin | cytosol | 1.17.4.1 | NODE_1_length_2128098_cov_95_834538_1286 or NODE_3_length_522466_cov_129_572600_278 or NODE_5_length_214661_cov_128_368676_72 or NODE_7_length_171941_cov_135_889895_90 or (NODE_1_length_2128098_cov_95_834538_397 and NODE_1_length_2128098_cov_95_834538_398 and NODE_1_length_2128098_cov_95_834538_400) | -
Cytidylate kinase (dCMP) | ATP + DCMP <=> ADP + DCDP | cytosol | 2.7.4.13, 2.7.4.14, 2.7.4.25 | NODE_1_length_2128098_cov_95_834538_549 | -
Nucleoside-diphosphate kinase (ATP:dCDP) | ATP + DCDP <=> ADP + DCTP | cytosol | 2.7.4.6 | NODE_1_length_2128098_cov_95_834538_568 | -
Nucleoside triphosphate pyrophosphorylase (dctp) | DCTP + H2O => DCMP + H+ + Diphosphate | cytosol | 3.6.1.12, 3.6.1.65, 3.6.1.9 | NODE_13_length_48445_cov_145_605380_29 or NODE_1_length_2128098_cov_95_834538_1618 or NODE_1_length_2128098_cov_95_834538_827 or NODE_8_length_166281_cov_139_882614_34 | -
5'-nucleotidase (dCMP) | DCMP + H2O => Deoxycytidine + Phosphate | cytosol | 3.1.3.5, 3.1.3.89 | NODE_2_length_1020987_cov_112_926153_766 | -
Deoxycytidine deaminase | Deoxycytidine + H2O + H+ => Deoxyuridine + Ammonium | cytosol | 3.5.4.5 | NODE_2_length_1020987_cov_112_926153_944 | -
Deoxyuridine kinase (ATP:Deoxyuridine) | ATP + Deoxyuridine => ADP + DUMP + H+ | cytosol | 2.7.1.145, 2.7.1.21 | NODE_4_length_224704_cov_143_460336_48 | -
5'-nucleotidase (dUMP) | DUMP + H2O => Deoxyuridine + Phosphate | cytosol | 3.1.3.5, 3.1.3.89 | NODE_10_length_112489_cov_91_456597_48 or NODE_2_length_1020987_cov_112_926153_766 | -
Thymidylate synthase | DUMP + 5,10-Methylenetetrahydrofolate => 7,8-Dihydrofolate + DTMP | cytosol | 2.1.1.45 | NODE_2_length_1020987_cov_112_926153_301 | -
DTMP kinase | ATP + DTMP <=> ADP + DTDP | cytosol | 2.7.4.12, 2.7.4.13, 2.7.4.9 | NODE_13_length_48445_cov_145_605380_3 | -
Nucleoside-diphosphate kinase (ATP:dTDP) | ATP + DTDP <=> ADP + DTTP | cytosol | 2.7.4.6 | NODE_1_length_2128098_cov_95_834538_568 | -
Nucleoside triphosphate pyrophosphorylase (dttp) | DTTP + H2O => DTMP + H+ + Diphosphate | cytosol | 3.6.1.19, 3.6.1.9 | NODE_13_length_48445_cov_145_605380_29 | -
5'-nucleotidase (dTMP) | DTMP + H2O => Phosphate + Thymidine | cytosol | 3.1.3.35, 3.1.3.5, 3.1.3.89 | NODE_10_length_112489_cov_91_456597_48 or NODE_2_length_1020987_cov_112_926153_766 | -
Thymidine kinase (ATP:thymidine) | ATP + Thymidine => ADP + DTMP + H+ | cytosol | 2.7.1.145, 2.7.1.21 | NODE_4_length_224704_cov_143_460336_48 | -
RE2954 | DTDP + H+ + Phosphoenolpyruvate => DTTP + Pyruvate | cytosol | - | - | -
Uridylate kinase (dUMP) | ATP + DUMP <=> ADP + DUDP | cytosol | 2.7.4.13, 2.7.4.4, 2.7.4.9 | NODE_1_length_2128098_cov_95_834538_811 | -
Nucleoside-diphosphate kinase (ATP:dUDP) | ATP + DUDP <=> ADP + DUTP | cytosol | 2.7.4.6 | NODE_1_length_2128098_cov_95_834538_568 | -
Nucleoside triphosphate pyrophosphorylase (ctp) | CTP + H2O => CMP + H+ + Diphosphate | cytosol | 3.6.1.65, 3.6.1.8, 3.6.1.9 | NODE_13_length_48445_cov_145_605380_29 or NODE_1_length_2128098_cov_95_834538_1618 or NODE_1_length_2128098_cov_95_834538_827 or NODE_8_length_166281_cov_139_882614_34 | -
Ribonucleoside triphosphate reductase  CTP | CTP + Reduced thioredoxin => DCTP + H2O + Oxidized thioredoxin | cytosol | 1.17.4.2 | NODE_1_length_2128098_cov_95_834538_1286 or NODE_2_length_1020987_cov_112_926153_142 or NODE_3_length_522466_cov_129_572600_278 | -
Ribonucleoside-triphosphate reductase (CTP) (flavodoxin) | CTP + Flavodoxin (reduced) - obsolete => DCTP + Flavodoxin (oxidized) - obsolete + H2O | cytosol | - | NODE_2_length_1020987_cov_112_926153_141 | -
Diguanylate cyclase | 2 GTP => Cyclic diguanosine monophosphate + 2 Diphosphate | cytosol | - | NODE_14_length_15635_cov_143_011955_13 or NODE_1_length_2128098_cov_95_834538_1974 or NODE_1_length_2128098_cov_95_834538_1975 or NODE_1_length_2128098_cov_95_834538_952 or NODE_2_length_1020987_cov_112_926153_686 or NODE_4_length_224704_cov_143_460336_124 or NODE_4_length_224704_cov_143_460336_20 or NODE_4_length_224704_cov_143_460336_67 | -
GTP amine hydrolysis (spontaneous) | GTP + H2O + H+ => Ammonium + XTP | cytosol | - | none (spontaneous) | -
Nucleoside triphosphate pyrophosphorylase (xtp) | H2O + XTP => H+ + Diphosphate + Xanthosine 5'-phosphate | cytosol | 3.6.1.-, 3.6.1.66 | NODE_3_length_522466_cov_129_572600_485 | -
Linear diguanylate phosphodiesterase | 5-Phosphoguanylyl(3->5)guanosine + H2O => 2 GMP + H+ | cytosol | - | - | -
Nucleoside-diphosphate kinase (ATP:GDP) | ATP + GDP <=> ADP + GTP | cytosol | 2.7.4.6 | NODE_1_length_2128098_cov_95_834538_568 | -
Nucleoside-diphosphate kinase (ATP:UDP) | ATP + UDP <=> ADP + UTP | cytosol | 2.7.4.6 | NODE_1_length_2128098_cov_95_834538_568 | -
Nucleoside triphosphate pyrophosphorylase (utp) | H2O + UTP => H+ + Diphosphate + UMP | cytosol | 3.6.1.8, 3.6.1.9 | NODE_13_length_48445_cov_145_605380_29 | -
Ribonucleoside triphosphate reductase  UTP | Reduced thioredoxin + UTP => DUTP + H2O + Oxidized thioredoxin | cytosol | 1.17.4.2 | NODE_1_length_2128098_cov_95_834538_1286 or NODE_2_length_1020987_cov_112_926153_142 or NODE_3_length_522466_cov_129_572600_278 | -
Ribonucleoside-triphosphate reductase (UTP) (flavodoxin) | Flavodoxin (reduced) - obsolete + UTP => DUTP + Flavodoxin (oxidized) - obsolete + H2O | cytosol | - | NODE_2_length_1020987_cov_112_926153_141 | -
Nicotinate-nucleotide adenylyltransferase | ATP + H+ + Nicotinate D-ribonucleotide <=> Deamino-NAD+ + Diphosphate | cytosol | 2.7.7.1, 2.7.7.18 | NODE_2_length_1020987_cov_112_926153_975 | -
5'-nucleotidase (CMP) | CMP + H2O => Cytidine + Phosphate | cytosol | 3.1.3.5, 3.1.3.91 | NODE_2_length_1020987_cov_112_926153_766 | -
Cytidine deaminase | Cytidine + H2O + H+ => Ammonium + Uridine | cytosol | 3.5.4.5 | NODE_2_length_1020987_cov_112_926153_944 | -
ATP:cytidine 5'-phosphotransferase | ATP + Cytidine => ADP + CMP + H+ | cytosol | 2.7.1.213, 2.7.1.48 | NODE_2_length_1020987_cov_112_926153_1018 | -
Cytidine kinase (GTP) | Cytidine + GTP => CMP + GDP + H+ | cytosol | 2.7.1.213, 2.7.1.48 | NODE_1_length_2128098_cov_95_834538_2042 or NODE_2_length_1020987_cov_112_926153_1018 | -
5'-nucleotidase (AMP) | AMP + H2O => Adenosine + Phosphate | cytosol | 3.1.3.5 | NODE_2_length_1020987_cov_112_926153_766 | -
Adenosine kinase | Adenosine + ATP => ADP + AMP + H+ | cytosol | 2.7.1.20, 2.7.1.74 | NODE_15_length_14866_cov_141_754547_9 | -
Nucleoside-triphosphatase (GTP) | GTP + H2O => GDP + H+ + Phosphate | cytosol | 3.6.1.15, 3.6.1.5, 3.6.5.1, 3.6.5.2, 3.6.5.3, 3.6.5.4, 3.6.5.5, 3.6.5.6 | NODE_2_length_1020987_cov_112_926153_487 | -
Nucleoside triphosphate pyrophosphorylase (gtp) | GTP + H2O => GMP + H+ + Diphosphate | cytosol | 3.6.1.-, 3.6.1.8, 3.6.1.9 | NODE_13_length_48445_cov_145_605380_29 or NODE_2_length_1020987_cov_112_926153_101 or NODE_3_length_522466_cov_129_572600_180 or NODE_5_length_214661_cov_128_368676_3 | -
Nucleoside triphosphate pyrophosphorylase (atp) | ATP + H2O => AMP + H+ + Diphosphate | cytosol | 3.6.1.8, 3.6.1.9 | NODE_13_length_48445_cov_145_605380_29 | -
Ribonucleoside-diphosphate reductase (ADP) | ADP + Reduced thioredoxin => DADP + H2O + Oxidized thioredoxin | cytosol | 1.17.4.1 | NODE_1_length_2128098_cov_95_834538_1286 or NODE_3_length_522466_cov_129_572600_278 or NODE_5_length_214661_cov_128_368676_72 or NODE_7_length_171941_cov_135_889895_90 or (NODE_1_length_2128098_cov_95_834538_397 and NODE_1_length_2128098_cov_95_834538_398 and NODE_1_length_2128098_cov_95_834538_400) | -
Deoxyadenylate kinase | ATP + DAMP <=> ADP + DADP | cytosol | 2.7.4.11, 2.7.4.13, 2.7.4.3 | NODE_11_length_58396_cov_134_210600_20 | -
Nucleoside-diphosphate kinase (ATP:dADP) | ATP + DADP <=> ADP + DATP | cytosol | 2.7.4.6 | NODE_1_length_2128098_cov_95_834538_568 | -
DATP amine hydrolysis (spontaneous) | DATP + H2O + H+ => DITP(4-) + Ammonium | cytosol | - | none (spontaneous) | -
Nucleoside triphosphate pyrophosphorylase (ditp) | DITP(4-) + H2O => DIMP C10H12N4O7P + H+ + Diphosphate | cytosol | 3.6.1.-, 3.6.1.66 | NODE_13_length_48445_cov_145_605380_29 or NODE_3_length_522466_cov_129_572600_485 | -
5'-nucleotidase (dIMP) | DIMP C10H12N4O7P + H2O => Deoxyinosine + Phosphate | cytosol | - | - | -
Nucleoside triphosphate pyrophosphorylase (datp) | DATP + H2O => DAMP + H+ + Diphosphate | cytosol | 3.6.1.19, 3.6.1.9 | NODE_10_length_112489_cov_91_456597_106 or NODE_13_length_48445_cov_145_605380_29 or NODE_1_length_2128098_cov_95_834538_1610 | -
5'-nucleotidase (dAMP) | DAMP + H2O => Deoxyadenosine + Phosphate | cytosol | 3.1.3.5, 3.1.3.89 | NODE_2_length_1020987_cov_112_926153_766 | -
Ribonucleoside-diphosphate reductase (GDP) | GDP + Reduced thioredoxin => DGDP + H2O + Oxidized thioredoxin | cytosol | 1.17.4.1 | NODE_1_length_2128098_cov_95_834538_1286 or NODE_3_length_522466_cov_129_572600_278 or NODE_5_length_214661_cov_128_368676_72 or NODE_7_length_171941_cov_135_889895_90 or (NODE_1_length_2128098_cov_95_834538_397 and NODE_1_length_2128098_cov_95_834538_398 and NODE_1_length_2128098_cov_95_834538_400) | -
Deoxyguanylate kinase (dGMP:ATP) | ATP + DGMP <=> ADP + DGDP | cytosol | 2.7.4.12, 2.7.4.13, 2.7.4.8 | NODE_2_length_1020987_cov_112_926153_497 | -
Nucleoside-diphosphate kinase (ATP:dGDP) | ATP + DGDP <=> ADP + DGTP | cytosol | 2.7.4.6 | NODE_1_length_2128098_cov_95_834538_568 | -
Nucleoside triphosphate pyrophosphorylase (dgtp) | DGTP + H2O => DGMP + H+ + Diphosphate | cytosol | 3.6.1.-, 3.6.1.19, 3.6.1.9 | NODE_13_length_48445_cov_145_605380_29 or NODE_2_length_1020987_cov_112_926153_101 or NODE_3_length_522466_cov_129_572600_180 or NODE_5_length_214661_cov_128_368676_3 | -
5'-nucleotidase (dGMP) | DGMP + H2O => Deoxyguanosine + Phosphate | cytosol | 3.1.3.5, 3.1.3.89 | NODE_2_length_1020987_cov_112_926153_766 | -
Ribonucleoside-diphosphate reductase (UDP) | Reduced thioredoxin + UDP => DUDP + H2O + Oxidized thioredoxin | cytosol | 1.17.4.1 | NODE_1_length_2128098_cov_95_834538_1286 or NODE_3_length_522466_cov_129_572600_278 or NODE_5_length_214661_cov_128_368676_72 or NODE_7_length_171941_cov_135_889895_90 or (NODE_1_length_2128098_cov_95_834538_397 and NODE_1_length_2128098_cov_95_834538_398 and NODE_1_length_2128098_cov_95_834538_400) | -
Ribonucleoside triphosphate reductase  ATP | ATP + Reduced thioredoxin => DATP + H2O + Oxidized thioredoxin | cytosol | 1.17.4.2 | NODE_1_length_2128098_cov_95_834538_1286 or NODE_2_length_1020987_cov_112_926153_142 or NODE_3_length_522466_cov_129_572600_278 | -
Ribonucleoside-triphosphate reductase (ATP) (flavodoxin) | ATP + Flavodoxin (reduced) - obsolete => DATP + Flavodoxin (oxidized) - obsolete + H2O | cytosol | - | NODE_2_length_1020987_cov_112_926153_141 | -
Ribonucleoside triphosphate reductase  GTP | GTP + Reduced thioredoxin => DGTP + H2O + Oxidized thioredoxin | cytosol | 1.17.4.2 | NODE_1_length_2128098_cov_95_834538_1286 or NODE_2_length_1020987_cov_112_926153_142 or NODE_3_length_522466_cov_129_572600_278 | -
Ribonucleoside-triphosphate reductase (GTP) (flavodoxin) | Flavodoxin (reduced) - obsolete + GTP => DGTP + Flavodoxin (oxidized) - obsolete + H2O | cytosol | - | NODE_2_length_1020987_cov_112_926153_141 | -

Genes: NODE_2_length_1020987_cov_112_926153_766, NODE_1_length_2128098_cov_95_834538_2016, NODE_2_length_1020987_cov_112_926153_32, NODE_11_length_58396_cov_134_210600_20, NODE_15_length_14866_cov_141_754547_9, NODE_2_length_1020987_cov_112_926153_101, NODE_2_length_1020987_cov_112_926153_737, NODE_2_length_1020987_cov_112_926153_800, NODE_2_length_1020987_cov_112_926153_1045, NODE_3_length_522466_cov_129_572600_475, NODE_2_length_1020987_cov_112_926153_944, NODE_2_length_1020987_cov_112_926153_1018, NODE_1_length_2128098_cov_95_834538_2042, NODE_1_length_2128098_cov_95_834538_549, NODE_2_length_1020987_cov_112_926153_497, NODE_14_length_15635_cov_143_011955_13, NODE_1_length_2128098_cov_95_834538_1974, NODE_1_length_2128098_cov_95_834538_1975, NODE_1_length_2128098_cov_95_834538_952, NODE_2_length_1020987_cov_112_926153_686, NODE_4_length_224704_cov_143_460336_124, NODE_4_length_224704_cov_143_460336_20, NODE_4_length_224704_cov_143_460336_67, NODE_13_length_48445_cov_145_605380_3, NODE_4_length_224704_cov_143_460336_48, NODE_1_length_2128098_cov_95_834538_889, NODE_13_length_48445_cov_145_605380_37, NODE_3_length_522466_cov_129_572600_147, NODE_1_length_2128098_cov_95_834538_568, NODE_2_length_1020987_cov_112_926153_975, NODE_10_length_112489_cov_91_456597_48, NODE_2_length_1020987_cov_112_926153_487, NODE_3_length_522466_cov_129_572600_277, NODE_13_length_48445_cov_145_605380_29, NODE_3_length_522466_cov_129_572600_180, NODE_5_length_214661_cov_128_368676_3, NODE_3_length_522466_cov_129_572600_485, NODE_1_length_2128098_cov_95_834538_1618, NODE_1_length_2128098_cov_95_834538_827, NODE_8_length_166281_cov_139_882614_34, NODE_10_length_112489_cov_91_456597_106, NODE_1_length_2128098_cov_95_834538_1610, NODE_2_length_1020987_cov_112_926153_630, NODE_1_length_2128098_cov_95_834538_516, NODE_2_length_1020987_cov_112_926153_729, NODE_1_length_2128098_cov_95_834538_1286, NODE_3_length_522466_cov_129_572600_278, NODE_5_length_214661_cov_128_368676_72, NODE_7_length_171941_cov_135_889895_90, NODE_1_length_2128098_cov_95_834538_397, NODE_1_length_2128098_cov_95_834538_398, NODE_1_length_2128098_cov_95_834538_400, NODE_2_length_1020987_cov_112_926153_142, NODE_2_length_1020987_cov_112_926153_141, NODE_2_length_1020987_cov_112_926153_301, NODE_1_length_2128098_cov_95_834538_811, NODE_2_length_1020987_cov_112_926153_451, NODE_2_length_1020987_cov_112_926153_531, NODE_4_length_224704_cov_143_460336_33, NODE_13_length_48445_cov_145_605380_19, NODE_1_length_2128098_cov_95_834538_619